One subsystem of 1520820.0 (lanl/friendlyNets), a genome-scale metabolic model of Lachnospiraceae bacterium XBD2001: 13 reactions and 13 genes.
The model file names no subsystems; reactions are grouped by the subsystem or pathway that their identifiers have in BiGG, VMH, KEGG or MetaCyc, so a group may be only a fragment of its pathway.

1. ATP:D-tagatose-6-phosphate 1-phosphotransferase, EC 2.7.1.11, 2.7.1.144, 2.7.1.56
   D-Tagatose 6-phosphate + ATP -> D-Tagatose 1,6-biphosphate + ADP + H+  (cytosol)
   Genes: SFT32077.1 or SFT51965.1 or SFT46177.1

2. UDPglucose 4-epimerase, EC 5.1.3.2
   UDP-glucose <-> UDP-galactose  (cytosol)
   Genes: SFT33509.1 or SFT46287.1

3. UDP-D-galactopyranose furanomutase, EC 5.4.99.9
   UDP-galactose <-> UDP-D-galacto-1,4-furanose  (cytosol)
   Genes: SFT58643.1

4. UDPglucose:alpha-D-galactose-1-phosphate uridylyltransferase, EC 2.7.7.12
   UDP-glucose + D-Galactose 1-phosphate <-> UDP-galactose + Glucose-1-phosphate  (cytosol)
   Genes: SFT33901.1

5. Protein-N(pai)-phosphohistidine:sugar N(pai)-phosphotransferase, EC 2.7.1.69
   Dulcose + Protein N-pros-phosphohistidine <-> Protein histidine + Galactitol 1-phosphate  (cytosol)
   Genes: SFT32011.1 or SFT32011.1 or SFT32011.1

6. a-galactosidase (stachyose), EC 3.2.1.22
   Stachyose + H2O -> Galactose + Melitose  (cytosol)
   Genes: SFT49542.1 or SFT34011.1

7. melibiose galactohydrolase, EC 3.2.1.22
   H2O + Melibiose <-> D-Glucose + Galactose  (cytosol)
   Genes: SFT49542.1 or SFT34011.1

8. ATP:D-galactose 1-phosphotransferase, EC 2.7.1.6
   ATP + Galactose -> ADP + H+ + D-Galactose 1-phosphate  (cytosol)
   Genes: SFT55885.1

9. UTP:alpha-D-galactose-1-phosphate uridylyltransferase, EC 2.7.7.10
   D-Galactose 1-phosphate + UTP -> PPi + UDP-galactose  (cytosol)
   Genes: SFT33901.1

10. Raffinose galactohydrolase, EC 3.2.1.22
   Melitose + H2O -> Sucrose + Galactose  (cytosol)
   Genes: SFT49542.1 or SFT34011.1

11. sucrose glucohydrolase, EC 3.2.1.10, 3.2.1.20, 3.2.1.48
   Sucrose + H2O -> D-Glucose + D-Fructose  (cytosol)
   Genes: SFT47911.1

12. Raffinose fructohydrolase, EC 3.2.1.26
   H2O + Melitose -> D-Fructose + Melibiose  (cytosol)
   Genes: SFT48000.1

13. rxn03838, EC 3.2.1.22
   Manninotriose + H2O -> Galactose + Melibiose  (cytosol)
   Genes: SFT49542.1 or SFT34011.1

Subsystem: Galactose metabolism